Path2Models BMID000000140920: Lipopolysaccharide biosynthesis
Organism: Rahnella aquatilis (strain ATCC 33071 / DSM 4594 / JCM 1683 / NBRC 105701 / NCIMB 13365 / CIP 78.65)
21 reactions and 18 genes.
The model assigns no subsystems; reactions are grouped by the KEGG pathway of their KEGG reaction, so a group may be only a fragment of its pathway. Arrows are two-way because the pipeline did not curate directions.

reaction | equation | compartment | EC | gene rule | PMID
UDPglucose:lipopolysaccharide glucosyltransferase | UDP + D-glucosyllipopolysaccharide ⇌ 1-acyl-sn-glycero-3-phosphoserine + UDP-D-glucose(2-) | intracellular | 2.4.1.-, 2.4.1.58 | Rahaq2_4465 | -
D-glycero-beta-D-manno-heptose-7-phosphate aldose-ketose-isomerase | sedoheptulose 7-phosphate(2-) ⇌ D-glycero-beta-D-manno-heptose 7-phosphate | intracellular | 5.3.1.28 | Rahaq2_1026 | -
ATP:D-glycero-beta-D-manno-heptose 7-phosphate 1-phosphotransferase | H(+) + D-glycero-beta-D-manno-heptose 1,7-bisphosphate + ADP ⇌ D-glycero-beta-D-manno-heptose 7-phosphate + ATP | intracellular | 2.7.1.167 | Rahaq2_0644 | -
D-glycero-beta-D-manno-heptose 1,7-bisphosphate 7-phosphohydrolase | D-glycero-beta-D-manno-heptose 1,7-bisphosphate + H2O ⇌ D-glycero-beta-D-manno-heptose 1-phosphate + phosphate | intracellular | 3.1.3.82 | Rahaq2_0958 | -
ATP:D-glycero-beta-D-manno-heptose 1-phosphate adenylyltransferase | H(+) + D-glycero-beta-D-manno-heptose 1-phosphate + ATP ⇌ diphosphate(3-) + ADP-D-glycero-D-manno-heptose(2-) | intracellular | 2.7.7.70 | Rahaq2_0644 | -
ADP-D-glycero-D-manno-heptose 6-epimerase | ADP-D-glycero-D-manno-heptose(2-) ⇌ ADP-L-glycero-beta-D-manno-heptose | intracellular | 5.1.3.20 | Rahaq2_4461 | -
CTP:3-deoxy-D-manno-octulosonate cytidylyltransferase | H(+) + diphosphate(3-) + CMP-3-deoxy-D-manno-octulosonate ⇌ CTP(3-) + 3-deoxy-D-manno-octulosonate | intracellular | 2.7.7.38 | Rahaq2_1574 | -
3-Deoxy-D-manno-octulosonate-8-phosphate 8-phosphohydrolase | phosphate + 3-deoxy-D-manno-octulosonate ⇌ 8-phosphonato-3-deoxy-D-manno-oct-2-ulosonate(3-) + H2O | intracellular | 3.1.3.45 | Rahaq2_4077 | -
phosphoenolpyruvate:D-arabinose-5-phosphate C-(1-carboxyvinyl)transferase (phosphate-hydrolysing, 2-carboxy-2-oxoethyl-forming) | D-arabinose 5-phosphate + H2O + phosphoenolpyruvate ⇌ 8-phosphonato-3-deoxy-D-manno-oct-2-ulosonate(3-) + phosphate | intracellular | 2.5.1.55, 4.1.2.16 | Rahaq2_2374 | -
R05075 | holo-[acyl-carrier protein] + Kdo2-lipid A(6-) ⇌ (KDO)2-(lauroyl)-lipid IVA + myristoyl-[acyl-carrier protein] | intracellular | 2.3.1.- | Rahaq2_2136 | -
R05146 | (KDO)2-(lauroyl)-lipid IVA + holo-[acyl-carrier protein] ⇌ a dodecanoyl-[acp] + (KDO)2-lipid IVA | intracellular | 2.3.1.- | Rahaq2_3000 | -
CMP-3-deoxy-D-manno-oct-2-ulosonate:(KDO)-lipid IVA 3-deoxy-D-manno-oct-2-ulosonate transferase | H(+) + CMP + (KDO)2-lipid IVA ⇌ (KDO)-lipid IVA + CMP-3-deoxy-D-manno-octulosonate | intracellular | 2.4.99.13 | Rahaq2_4470 | -
CMP-3-deoxy-D-manno-oct-2-ulosonate:lipid IVA 3-deoxy-D-manno-oct-2-ulosonate transferase | H(+) + (KDO)-lipid IVA + CMP ⇌ lipid IVA(4-) + CMP-3-deoxy-D-manno-octulosonate | intracellular | 2.4.99.12 | Rahaq2_4470 | -
ATP:2,3,2',3'-tetrakis(3-hydroxytetradecanoyl)-D-glucosaminyl-beta-D-1,6-glucosaminyl-alpha-phosphate 4-O'-phosphotransferase | H(+) + lipid IVA(4-) + ADP ⇌ lipid A disaccharide + ATP | intracellular | 2.7.1.130 | Rahaq2_1569 | -
UDP-2,3-bis(3-hydroxytetradecanoyl)glucosamine:2,3-bis-(3-hydroxytetradecanoyl)-alpha-D-glucosaminyl-1-phosphate 2,3-bis(3-hydroxytetradecanoyl)-glucosaminyltransferase | H(+) + lipid A disaccharide + UDP ⇌ UDP-2,3-bis(3-hydroxytetradecanoyl)-D-glucosamine(2-) + lipid X(2-) | intracellular | 2.4.1.182 | Rahaq2_0939 | -
UDP-2,3-bis[(3R)-3-hydroxymyristoyl]-alpha-D-glucosamine 2,3-bis[(3R)-3-hydroxymyristoyl]-beta-D-glucosaminyl 1-phosphate phosphohydrolase | 2 H(+) + lipid X(2-) + UMP(2-) ⇌ UDP-2,3-bis(3-hydroxytetradecanoyl)-D-glucosamine(2-) + H2O | intracellular | 3.6.1.54 | Rahaq2_3362 | -
(3R)-3-hydroxymyristoyl-[acyl-carrier protein]:UDP-3-O-[(3R)-3-hydroxymyristoyl]-alpha-D-glucosamine N-acetyltransferase | UDP-2,3-bis(3-hydroxytetradecanoyl)-D-glucosamine(2-) + holo-[acyl-carrier protein] ⇌ (3R)-3-Hydroxytetradecanoyl-[acyl-carrier protein] + UDP-3-O-[(3R)-3-hydroxytetradecanoyl]-D-glucosamine(1-) | intracellular | 2.3.1.191 | Rahaq2_0936 | -
(R)-3-Hydroxytetradecanoly-[acyl-carrier-protein]:UDP-N-acetyl-glucosamine 3-O-(3-hydroxytetradecanoyl)transferase | UDP-3-O-[(3R)-3-hydroxytetradecanoyl]-N-acetyl-alpha-D-glucosamine + holo-[acyl-carrier protein] ⇌ (3R)-3-Hydroxytetradecanoyl-[acyl-carrier protein] + UDP-N-acetyl-alpha-D-glucosamine(2-) | intracellular | 2.3.1.129 | Rahaq2_0938 or Rahaq2_2642 | -
UDP-3-O-[(3R)-3-hydroxymyristoyl]-N-acetylglucosamine amidohydrolase | H2O + UDP-3-O-[(3R)-3-hydroxytetradecanoyl]-N-acetyl-alpha-D-glucosamine ⇌ UDP-3-O-[(3R)-3-hydroxytetradecanoyl]-D-glucosamine(1-) + acetate | intracellular | 3.5.1.108 | Rahaq2_3820 | -
D-glycero-alpha-D-manno-heptose 1,7-bisphosphate 7-phosphohydrolase | H2O + D-glycero-alpha-D-manno-heptose 1,7-bisphosphate ⇌ D-glycero-alpha-D-manno-heptose 1-phosphate + phosphate | intracellular | 3.1.3.83 | Rahaq2_0958 | -
D-glycero-alpha-D-manno-heptose 7-phosphate aldose-ketose-isomerase | sedoheptulose 7-phosphate(2-) ⇌ D-glycero-alpha-D-manno-heptose 7-phosphate | intracellular | 5.3.1.28 | Rahaq2_1026 | -